S36_minglc_871_04-11-2021 (andreas-wagner-uzh/community-assembly-2022): Thiamine metabolism
Organism: an organism or community that the file does not name
3 reactions.
The model file names no subsystems; reactions are grouped by the subsystem or pathway that their identifiers have in BiGG, VMH, KEGG or MetaCyc, so a group may be only a fragment of its pathway.

reaction | equation | compartment | EC | gene rule | PMID
R05636: 1-Deoxy-D-xylulose-5-phosphate pyruvate-lyase (carboxylating) | Pyruvate + Glyceraldehyde3-phosphate → CO2 + dxyl5p | cytosol | - | - | -
R00033: Thiamin:oxygen 5-oxidoreductase | O2 + thm → H2O2 + Thiamine aldehyde | cytosol | - | - | -
R07463: glycine oxidase | Glycine → 2 H+ + dhgly | cytosol | - | - | -